Methylglyoxal Metabolism in Escherichia coli str. K-12 substr. MG1655
Subsystem of m9-EX_pyr_e:5.0-EX_ura_e:6.67Context_Model (extrevaro/e-merlin), a genome-scale metabolic model of Escherichia coli str. K-12 substr. MG1655. It holds 4 reactions and 7 genes.
The model file names no subsystems; reactions are grouped by the subsystem or pathway that their identifiers have in BiGG, VMH, KEGG or MetaCyc, so a group may be only a fragment of its pathway.

reaction | equation | compartment | EC | gene rule | PMID
Hydroxyacylglutathione hydrolase | (R)-S-Lactoylglutathione + H2O => Reduced glutathione + H+ + D-Lactate | cytosol | 3.1.2.6 | gloB [b0212] | -
Methylglyoxal synthase | Dihydroxyacetone phosphate => Methylglyoxal + Phosphate | cytosol | 4.2.3.3 | mgsA [b0963] | -
Aldose reductase (methylglyoxal) | H+ + Methylglyoxal + NADPH => Acetol cytosol + NADP+ | cytosol | 1.1.1, 1.1.1.- | dkgB [b0207] or yeaE [b1781] or gpr [b3001] or dkgA [b3012] | -
D-Lactaldehyde:NAD+ 1-oxidoreductase | H+ + Methylglyoxal + NADH => NAD+ + D-Lactaldehyde | cytosol | 1.1.1.78, 1.1.1.79 | gldA [b3945] | -

Genes: dkgB, yeaE, gpr, dkgA, gloB, gldA, mgsA